# Metabolic pathways - Chryseobacterium balustinum (part 4 of 6)
KEGG pathway cbp01100
Organism: Chryseobacterium balustinum (Prokaryotes > Bacteria > Bacteroidota > Chryseobacterium)
Projected from a reference pathway through KEGG orthologs, so not all of it need apply to this organism.
Only part of this genome's gene assignments is listed here.

Guanine ribonucleotide degradation, GMP => Urate (module M00959, partly present)
4) Xanthine <=> Urate. Reaction R02103 or R02107.

Zeaxanthin biosynthesis, lycopene => beta-carotene => zeaxanthin (module M01045, partly present)
1) Lycopene <=> gamma-Carotene. Reaction R05341.
2) gamma-Carotene <=> beta-Carotene. Reaction R03824.
3) beta-Carotene => beta-Cryptoxanthin. beta-Carotene + 2 Reduced ferredoxin + H+ + Oxygen <=> beta-Cryptoxanthin + 2 Oxidized ferredoxin + H2O (R07558, EC 1.14.15.24). Catalysed by beta-carotene 3-hydroxylase: EB354_07210.
4) beta-Cryptoxanthin => Zeaxanthin. beta-Cryptoxanthin + 2 Reduced ferredoxin + H+ + Oxygen <=> Zeaxanthin + 2 Oxidized ferredoxin + H2O (R07559, EC 1.14.15.24). Catalysed by beta-carotene 3-hydroxylase: EB354_07210.

Further reactions
  (S)-3-Hydroxyhexadecanoyl-CoA <=> 3-Oxopalmitoyl-CoA. (S)-3-Hydroxyhexadecanoyl-CoA + NAD+ <=> 3-Oxopalmitoyl-CoA + NADH + H+ (R04737, EC 1.1.1.35). Catalysed by 3-hydroxyacyl-CoA dehydrogenase: EB354_08120.
  (S)-3-Hydroxytetradecanoyl-CoA <=> 3-Oxotetradecanoyl-CoA. (S)-3-Hydroxytetradecanoyl-CoA + NAD+ <=> 3-Oxotetradecanoyl-CoA + NADH (R04739, EC 1.1.1.35). Catalysed by 3-hydroxyacyl-CoA dehydrogenase: EB354_08120.
  (S)-3-Hydroxydodecanoyl-CoA <=> 3-Oxododecanoyl-CoA. (S)-3-Hydroxydodecanoyl-CoA + NAD+ <=> 3-Oxododecanoyl-CoA + NADH + H+ (R04741, EC 1.1.1.35). Catalysed by 3-hydroxyacyl-CoA dehydrogenase: EB354_08120.
  (S)-Hydroxydecanoyl-CoA <=> 3-Oxodecanoyl-CoA. (S)-Hydroxydecanoyl-CoA + NAD+ <=> 3-Oxodecanoyl-CoA + NADH + H+ (R04743, EC 1.1.1.35). Catalysed by 3-hydroxyacyl-CoA dehydrogenase: EB354_08120.
  (S)-3-Hydroxyoctanoyl-CoA <=> 3-Oxooctanoyl-CoA. (S)-3-Hydroxyoctanoyl-CoA + NAD+ <=> 3-Oxooctanoyl-CoA + NADH + H+ (R04745, EC 1.1.1.35). Catalysed by 3-hydroxyacyl-CoA dehydrogenase: EB354_08120.
  (S)-Hydroxyhexanoyl-CoA <=> 3-Oxohexanoyl-CoA. (S)-Hydroxyhexanoyl-CoA + NAD+ <=> 3-Oxohexanoyl-CoA + NADH + H+ (R04748, EC 1.1.1.35). Catalysed by 3-hydroxyacyl-CoA dehydrogenase: EB354_08120.
  3-Oxohexanoyl-CoA <=> Butanoyl-CoA + Acetyl-CoA. Acetyl-CoA + Butanoyl-CoA <=> CoA + 3-Oxohexanoyl-CoA (R01177, EC 2.3.1.9). Catalysed by acetyl-CoA C-acetyltransferase: EB354_06785.
  Crotonoyl-CoA <=> (S)-3-Hydroxybutanoyl-CoA. (S)-3-Hydroxybutanoyl-CoA <=> Crotonoyl-CoA + H2O (R03026, EC 4.2.1.150). Catalysed by short-chain-enoyl-CoA hydratase: EB354_21275.
  (S)-3-Hydroxybutanoyl-CoA <=> Acetoacetyl-CoA. (S)-3-Hydroxybutanoyl-CoA + NAD+ <=> Acetoacetyl-CoA + NADH + H+ (R01975, EC 1.1.1.35). Catalysed by 3-hydroxyacyl-CoA dehydrogenase: EB354_08120.
  (2S)-Ethylmalonyl-CoA <=> (2R)-Ethylmalonyl-CoA (R09979, EC 5.1.99.1). Catalysed by methylmalonyl-CoA/ethylmalonyl-CoA epimerase: mce.
  2-Oxoglutarate <=> L-Glutamate. L-Glutamate + NADP+ + H2O <=> 2-Oxoglutarate + Ammonia + NADPH + H+ (R00248, EC 1.4.1.4). Catalysed by glutamate dehydrogenase (NADP+): EB354_19515.
  D-Erythrose 4-phosphate + Glycerone phosphate <=> Sedoheptulose 1,7-bisphosphate. Sedoheptulose 1,7-bisphosphate <=> Glycerone phosphate + D-Erythrose 4-phosphate (R01829, EC 4.1.2.13). Catalysed by fructose-bisphosphate aldolase, class II: EB354_19765.
  5'-Methylthioadenosine <=> 5-Methylthio-D-ribose. 5'-Methylthioadenosine + H2O <=> Adenine + 5-Methylthio-D-ribose (R01401, EC 3.2.2.9). Catalysed by adenosylhomocysteine nucleosidase: EB354_07495.
  (S)-3-Methyl-2-oxopentanoic acid <=> L-Isoleucine. L-Isoleucine + 2-Oxoglutarate <=> (S)-3-Methyl-2-oxopentanoic acid + L-Glutamate (R02199, EC 2.6.1.42). Catalysed by branched-chain amino acid aminotransferase: EB354_07315.
  5-Oxopentanoate <=> Glutarate. 5-Oxopentanoate + NAD+ + H2O <=> Glutarate + NADH + H+ (R02401, EC 1.2.1.20). Catalysed by succinate-semialdehyde dehydrogenase / glutarate-semialdehyde dehydrogenase: EB354_22450.
  Glutaryl-CoA <=> Crotonoyl-CoA. Glutaryl-CoA + Electron-transferring flavoprotein <=> Crotonoyl-CoA + Reduced electron-transferring flavoprotein + CO2 (R02488, EC 1.3.8.6). Catalysed by glutaryl-CoA dehydrogenase: EB354_08475, EB354_21000.
  Hydrogenobyrinate a,c diamide <=> Cob(II)yrinate a,c diamide. Hydrogenobyrinate a,c diamide + Cobalt ion + ATP + H2O <=> Cob(II)yrinate a,c diamide + Orthophosphate + ADP + H+ (R05227, EC 6.6.1.2). Catalysed by cobaltochelatase CobN: EB354_10545.
  Hydroxypyruvate <=> D-Glycerate. D-Glycerate + NAD+ <=> Hydroxypyruvate + NADH + H+ (R01388, EC 1.1.1.26). Catalysed by glyoxylate reductase: EB354_04420.
  alpha-D-Glucose 6-phosphate <=> beta-D-Glucose 6-phosphate (R02739, EC 5.3.1.9). Catalysed by glucose-6-phosphate isomerase: EB354_20975.
  2-Phosphoglycolate <=> Glycolate. 2-Phosphoglycolate + H2O <=> Glycolate + Orthophosphate (R01334, EC 3.1.3.18). Catalysed by phosphoglycolate phosphatase: EB354_10175.
  Uridine <=> alpha-D-Ribose 1-phosphate. Uridine + Orthophosphate <=> Uracil + alpha-D-Ribose 1-phosphate (R01876, EC 2.4.2.3). Catalysed by uridine phosphorylase: EB354_08365.
  2-Methoxy-6-all-trans-polyprenyl-1,4-benzoquinol <=> 5-Methoxy-2-methyl-3-(all-trans-polyprenyl)benzene-1,4-diol. S-Adenosyl-L-methionine + 2-Methoxy-6-all-trans-polyprenyl-1,4-benzoquinol <=> S-Adenosyl-L-homocysteine + 5-Methoxy-2-methyl-3-(all-trans-polyprenyl)benzene-1,4-diol (R09737, EC 2.1.1.201). Catalysed by demethylmenaquinone methyltransferase / 2-methoxy-6-polyprenyl-1,4-benzoquinol methylase: ubiE.
  D-Xylulose <=> D-Xylulose 5-phosphate. ATP + D-Xylulose <=> ADP + D-Xylulose 5-phosphate (R01639, EC 2.7.1.17). Catalysed by xylulokinase: EB354_16620.
  L-Homocysteine <=> L-Methionine. 5-Methyltetrahydrofolate + L-Homocysteine <=> Tetrahydrofolate + L-Methionine (R00946, EC 2.1.1.13). Catalysed by 5-methyltetrahydrofolate--homocysteine methyltransferase: EB354_17695.
  L-Homocysteine <=> L-Methionine. 5-Methyltetrahydropteroyltri-L-glutamate + L-Homocysteine <=> Tetrahydropteroyltri-L-glutamate + L-Methionine (R04405, EC 2.1.1.14). Catalysed by 5-methyltetrahydropteroyltriglutamate--homocysteine methyltransferase: EB354_06305.
  Cob(II)yrinate a,c diamide <=> Adenosyl cobyrinate a,c diamide. 2 ATP + 2 Cob(II)yrinate a,c diamide + [Reduced NADPH---hemoprotein reductase] <=> 2 Triphosphate + 2 Adenosyl cobyrinate a,c diamide + [Oxidized NADPH---hemoprotein reductase] (R12184, EC 2.5.1.17). Catalysed by cob(I)alamin adenosyltransferase: EB354_02910.
  Dimethylbenzimidazole <=> N1-(5-Phospho-alpha-D-ribosyl)-5,6-dimethylbenzimidazole. Nicotinate D-ribonucleotide + Dimethylbenzimidazole <=> Nicotinate + N1-(5-Phospho-alpha-D-ribosyl)-5,6-dimethylbenzimidazole + H+ (R04148, EC 2.4.2.21). Catalysed by nicotinate-nucleotide--dimethylbenzimidazole phosphoribosyltransferase: cobT (EB354_13810).
  N1-(5-Phospho-alpha-D-ribosyl)-5,6-dimethylbenzimidazole <=> alpha-Ribazole. N1-(5-Phospho-alpha-D-ribosyl)-5,6-dimethylbenzimidazole + H2O <=> alpha-Ribazole + Orthophosphate (R04594, EC 3.1.3.73). Catalysed by alpha-ribazole phosphatase: cobC (EB354_13800).
  Adenosine-GDP-cobinamide + alpha-Ribazole <=> Cobamide coenzyme. Cobamide coenzyme + GMP <=> Adenosine-GDP-cobinamide + alpha-Ribazole (R05223, EC 2.7.8.26). Catalysed by adenosylcobinamide-GDP ribazoletransferase: EB354_13805.
  2-Hydroxy-6-ketononatrienedioate <=> 2-Hydroxy-2,4-pentadienoate. 2-Hydroxy-6-ketononatrienedioate + H2O <=> 2-Hydroxy-2,4-pentadienoate + Fumarate (R06789, EC 3.7.1.14). Catalysed by 2-hydroxy-6-oxonona-2,4-dienedioate hydrolase: EB354_20370.
  4-Methylbenzyl alcohol <=> p-Tolualdehyde. 4-Methylbenzyl alcohol + NAD+ <=> p-Tolualdehyde + NADH + H+ (R05282, EC 1.1.1.90). Catalysed by aryl-alcohol dehydrogenase: EB354_03380.
  2-Methylbenzyl alcohol <=> 2-Methylbenzaldehyde. 2-Methylbenzyl alcohol + NAD+ <=> 2-Methylbenzaldehyde + NADH + H+ (R05348, EC 1.1.1.90). Catalysed by aryl-alcohol dehydrogenase: EB354_03380.
  3-Methylbenzyl alcohol <=> 3-Methylbenzaldehyde. 3-Methylbenzyl alcohol + NAD+ <=> 3-Methylbenzaldehyde + NADH + H+ (R05347, EC 1.1.1.90). Catalysed by aryl-alcohol dehydrogenase: EB354_03380.
  3,4-Dihydroxy-L-phenylalanine <=> 4,5-seco-Dopa. 3,4-Dihydroxy-L-phenylalanine + Oxygen <=> 4,5-seco-Dopa (R08836, EC 1.13.11.-). Catalysed by 4,5-DOPA dioxygenase extradiol: EB354_16200.
  Coproporphyrin III <=> Fe-coproporphyrin III. Fe-coproporphyrin III + 2 H+ <=> Coproporphyrin III + Fe2+ (R11329, EC 4.99.1.9). Catalysed by protoporphyrin/coproporphyrin ferrochelatase: EB354_00960.
  L-Leucine <=> 4-Methyl-2-oxopentanoate. L-Leucine + 2-Oxoglutarate <=> 4-Methyl-2-oxopentanoate + L-Glutamate (R01090, EC 2.6.1.42). Catalysed by branched-chain amino acid aminotransferase: EB354_07315.
  4-Methyl-2-oxopentanoate + Thiamin diphosphate <=> 3-Methyl-1-hydroxybutyl-ThPP + CO2 (R07601, EC 1.2.4.4). Catalysed by 2-oxoisovalerate dehydrogenase E1 component: EB354_12970.
  3-Methyl-1-hydroxybutyl-ThPP + Enzyme N6-(lipoyl)lysine <=> [Dihydrolipoyllysine-residue (2-methylpropanoyl)transferase] S-(3-methylbutanoyl)dihydrolipoyllysine + Thiamin diphosphate (R07602, EC 1.2.4.4). Catalysed by 2-oxoisovalerate dehydrogenase E1 component: EB354_12970.
  3-Methylcrotonyl-CoA <=> 3-Methylglutaconyl-CoA. ATP + 3-Methylcrotonyl-CoA + HCO3- <=> ADP + Orthophosphate + 3-Methylglutaconyl-CoA (R04138, EC 6.4.1.4). Catalysed by 3-methylcrotonyl-CoA carboxylase beta subunit: EB354_00605.
  (S)-3-Hydroxy-3-methylglutaryl-CoA <=> Acetoacetate. (S)-3-Hydroxy-3-methylglutaryl-CoA <=> Acetyl-CoA + Acetoacetate (R01360, EC 4.1.3.4). Catalysed by hydroxymethylglutaryl-CoA lyase: EB354_19650.
  L-Galactose <=> L-Galactono-1,4-lactone. L-Galactose + NAD+ <=> L-Galactono-1,4-lactone + NADH + H+ (R07675, EC 1.1.1.122). Catalysed by D-threo-aldose 1-dehydrogenase: EB354_07600.
  Coenzyme M 7-mercaptoheptanoylthreonine-phosphate heterodisulfide <=> Coenzyme B + Coenzyme M. Coenzyme M 7-mercaptoheptanoylthreonine-phosphate heterodisulfide + Dihydromethanophenazine <=> Coenzyme B + Coenzyme M + Methanophenazine (R04540, EC 1.8.98.1). Catalysed by heterodisulfide reductase subunit D: EB354_21035.
  Anthraniloyl-CoA <=> 2-Methylquinolin-4-ol. Anthraniloyl-CoA + 2 Malonyl-CoA <=> 2-Methylquinolin-4-ol + 3 CO2 + 3 CoA (R12049, EC 2.3.1.-). Catalysed by acyl carrier protein: EB354_22475.
  Indoleglycerol phosphate <=> Indole. Indoleglycerol phosphate <=> Indole + D-Glyceraldehyde 3-phosphate (R02340, EC 4.2.1.20). Catalysed by tryptophan synthase alpha chain: EB354_05685; tryptophan synthase beta chain: trpB.
  Nitrite <=> Nitric oxide. Nitric oxide + H2O + Ferricytochrome c <=> Nitrite + Ferrocytochrome c + H+ (R00783, EC 1.7.2.1). Catalysed by nitrite reductase (NO-forming): nirK (EB354_10605).
  Nitrite <=> Nitric oxide. Nitric oxide + H2O + Oxidized azurin <=> Nitrite + Reduced azurin + H+ (R00785, EC 1.7.2.1). Catalysed by nitrite reductase (NO-forming): nirK.
  Nitric oxide <=> Nitrous oxide. 2 Nitric oxide + 2 Ferrocytochrome c + 2 H+ <=> Nitrous oxide + 2 Ferricytochrome c + H2O (R00294, EC 1.7.2.5). Catalysed by nitric oxide reductase subunit B: EB354_10475, EB354_10580.
  Acetate <=> Acetyl-CoA. ATP + Acetate + CoA <=> AMP + Diphosphate + Acetyl-CoA (R00235, EC 6.2.1.1). Catalysed by acetyl-CoA synthetase: acs (EB354_09770).
  L-Gulonate <=> L-Gulono-1,4-lactone. L-Gulono-1,4-lactone + H2O <=> L-Gulonate (R02933, EC 3.1.1.17). Catalysed by gluconolactonase: EB354_12095.
  5,10-Methylenetetrahydrofolate <=> 5-Methyltetrahydrofolate. 5-Methyltetrahydrofolate + NAD+ <=> 5,10-Methylenetetrahydrofolate + NADH + H+ (R07168, EC 1.5.1.54). Catalysed by methylenetetrahydrofolate reductase (NADH): metF (EB354_17680).
  2-Oxo-3-hydroxy-4-phosphobutanoate <=> O-Phospho-4-hydroxy-L-threonine. O-Phospho-4-hydroxy-L-threonine + 2-Oxoglutarate <=> 2-Oxo-3-hydroxy-4-phosphobutanoate + L-Glutamate (R05085, EC 2.6.1.52). Catalysed by phosphoserine aminotransferase: serC.
  3-Amino-2-oxopropyl phosphate <=> Pyridoxine phosphate. 3-Amino-2-oxopropyl phosphate + 1-Deoxy-D-xylulose 5-phosphate <=> Pyridoxine phosphate + Orthophosphate + 2 H2O (R05838, EC 2.6.99.2). Catalysed by pyridoxine 5-phosphate synthase: EB354_14825.
  Pyridoxine phosphate <=> Pyridoxal phosphate. Pyridoxine phosphate + Oxygen <=> Hydrogen peroxide + Pyridoxal phosphate (R00278, EC 1.4.3.5). Catalysed by pyridoxamine 5'-phosphate oxidase: pdxH (EB354_01425).
  D-Glyceraldehyde 3-phosphate <=> 3-Phospho-D-glycerate. D-Glyceraldehyde 3-phosphate + NADP+ + H2O <=> 3-Phospho-D-glycerate + NADPH + H+ (R01058, EC 1.2.1.9). Catalysed by glyceraldehyde-3-phosphate dehydrogenase (NADP+): EB354_12010.
  IMP <=> Inosine. IMP + H2O <=> Inosine + Orthophosphate (R01126, EC 3.1.3.5). Catalysed by 5'-nucleotidase: EB354_15870; 5'/3'-nucleotidase: surE.
  AMP <=> Adenosine. AMP + H2O <=> Adenosine + Orthophosphate (R00183, EC 3.1.3.5). Catalysed by 5'-nucleotidase: EB354_15870; 5'/3'-nucleotidase: surE.
  Inosine <=> Hypoxanthine. Inosine + Orthophosphate <=> Hypoxanthine + alpha-D-Ribose 1-phosphate (R01863, EC 2.4.2.1). Catalysed by purine-nucleoside phosphorylase: deoD.
  Thiamin monophosphate <=> Thiamine. Thiamin monophosphate + H2O <=> Thiamine + Orthophosphate (R02135, EC 3.1.3.1, 3.1.3.100). Catalysed by alkaline phosphatase: EB354_08995, EB354_09000; ribosome biogenesis GTPase / thiamine phosphate phosphatase: rsgA (EB354_07280).
  Thiamine <=> Thiamin diphosphate. ATP + Thiamine <=> AMP + Thiamin diphosphate (R00619, EC 2.7.6.2). Catalysed by thiamine pyrophosphokinase: EB354_02915.
  2-trans,6-trans-Farnesal <=> Farnesoic acid. 2-trans,6-trans-Farnesal + NAD+ + H2O <=> Farnesoic acid + NADH + H+ (R08146, EC 1.2.1.3). Catalysed by aldehyde dehydrogenase (NAD+): EB354_06560, EB354_11620, EB354_12780.
  Carbamoyl phosphate <=> N-Carbamoyl-L-aspartate. Carbamoyl phosphate + L-Aspartate <=> Orthophosphate + N-Carbamoyl-L-aspartate (R01397, EC 2.1.3.2). Catalysed by aspartate carbamoyltransferase catalytic subunit: EB354_09675.
  N-Carbamoyl-L-aspartate <=> (S)-Dihydroorotate. (S)-Dihydroorotate + H2O <=> N-Carbamoyl-L-aspartate (R01993, EC 3.5.2.3). Catalysed by dihydroorotase: EB354_17535.
  (S)-Dihydroorotate <=> Orotate. (S)-Dihydroorotate + Quinone <=> Orotate + Hydroquinone (R01868, EC 1.3.5.2). Catalysed by dihydroorotate dehydrogenase: EB354_18895.
  Orotate + 5-Phospho-alpha-D-ribose 1-diphosphate <=> Orotidine 5'-phosphate. Orotidine 5'-phosphate + Diphosphate <=> Orotate + 5-Phospho-alpha-D-ribose 1-diphosphate (R01870, EC 2.4.2.10). Catalysed by uridine monophosphate synthetase: EB354_00830.
  Orotidine 5'-phosphate <=> UMP. Orotidine 5'-phosphate <=> UMP + CO2 (R00965, EC 4.1.1.23). Catalysed by uridine monophosphate synthetase: EB354_00830.
  5-Hydroxyisourate <=> 5-Hydroxy-2-oxo-4-ureido-2,5-dihydro-1H-imidazole-5-carboxylate. 5-Hydroxyisourate + H2O <=> 5-Hydroxy-2-oxo-4-ureido-2,5-dihydro-1H-imidazole-5-carboxylate (R06601, EC 3.5.2.17). Catalysed by 5-hydroxyisourate hydrolase: uraH (EB354_03425).
  (Gal)1 (GlcNAc)2 (S)1 <=> (Gal)1 (GlcNAc)1 (S)1. G13074 + H2O <=> G01391 + N-Acetyl-D-glucosamine (R07809, EC 3.2.1.52). Catalysed by hexosaminidase: EB354_12765.
  (Gal)1 (GlcNAc)2 (S)2 <=> (Gal)1 (GlcNAc)1 (S)1. G13073 + H2O <=> G01391 + N-Acetyl-D-glucosamine 6-sulfate (R07810, EC 3.2.1.52). Catalysed by hexosaminidase: EB354_12765.
  S-Adenosyl-L-homocysteine <=> S-Ribosyl-L-homocysteine. S-Adenosyl-L-homocysteine + H2O <=> S-Ribosyl-L-homocysteine + Adenine (R00194, EC 3.2.2.9). Catalysed by adenosylhomocysteine nucleosidase: EB354_07495.
  7,8-Dihydroneopterin 3'-triphosphate <=> 6-Pyruvoyltetrahydropterin. 7,8-Dihydroneopterin 3'-triphosphate <=> 6-Pyruvoyltetrahydropterin + Triphosphate (R04286, EC 4.2.3.12). Catalysed by 6-pyruvoyltetrahydropterin/6-carboxytetrahydropterin synthase: EB354_01235.
  L-Serine <=> O-Acetyl-L-serine. L-Serine + Acetyl-CoA <=> O-Acetyl-L-serine + CoA (R00586, EC 2.3.1.30). Catalysed by serine O-acetyltransferase: EB354_18515.
  (2R)-3-Sulfolactate <=> 3-Sulfopyruvate. (2R)-3-Sulfolactate + NAD+ <=> 3-Sulfopyruvate + NADH + H+ (R07136, EC 1.1.1.37). Catalysed by malate dehydrogenase: EB354_04175.
  N-Acetylornithine <=> L-Ornithine. N-Acetylornithine + H2O <=> Acetate + L-Ornithine (R00669, EC 3.5.1.16). Catalysed by acetylornithine deacetylase: EB354_09690.
  D-Glucuronate <=> D-Fructuronate (R01482, EC 5.3.1.12). Catalysed by glucuronate isomerase: EB354_16790.
  Nitrate <=> Nitrite. Nitrite + Acceptor + H2O <=> Nitrate + Reduced acceptor (R00798, EC 1.7.99.-). Catalysed by assimilatory nitrate reductase catalytic subunit: EB354_10690.
  GTP <=> (8S)-3',8-Cyclo-7,8-dihydroguanosine 5'-triphosphate. GTP + S-Adenosyl-L-methionine + Reduced acceptor <=> (8S)-3',8-Cyclo-7,8-dihydroguanosine 5'-triphosphate + 5'-Deoxyadenosine + L-Methionine + Acceptor (R09394, EC 4.1.99.22). Catalysed by GTP 3',8-cyclase: moaA (EB354_10670).
  Precursor Z <=> Molybdopterin. Precursor Z + 2 Thiocarboxy-[sulfur-carrier protein] <=> Molybdopterin + 2 Sulfur-carrier protein (R09395, EC 2.8.1.12). Catalysed by molybdopterin synthase catalytic subunit: EB354_10625.
  Adenylated molybdopterin <=> Molybdoenzyme molybdenum cofactor. Adenylated molybdopterin + Molybdate <=> Molybdoenzyme molybdenum cofactor + AMP + H2O (R09735, EC 2.10.1.1). Catalysed by molybdopterin molybdotransferase: EB354_10655.
  L-Serine <=> Pyruvate. L-Serine <=> Pyruvate + Ammonia (R00220, EC 4.3.1.17). Catalysed by L-serine dehydratase: EB354_13715.
  3-Aminopropanal <=> beta-Alanine. 3-Aminopropanal + NAD+ + H2O <=> beta-Alanine + NADH + H+ (R00904, EC 1.2.1.3). Catalysed by aldehyde dehydrogenase (NAD+): EB354_06560, EB354_11620, EB354_12780.
  8-Amino-7-(carboxyamino)nonanoate <=> Dethiobiotin. 8-Amino-7-(carboxyamino)nonanoate + ATP <=> Dethiobiotin + ADP + Orthophosphate (R12934, EC 6.3.3.3). Catalysed by dethiobiotin synthetase: bioD.
  L-Glutamate + L-Cysteine <=> gamma-L-Glutamyl-L-cysteine. ATP + L-Glutamate + L-Cysteine <=> ADP + Orthophosphate + gamma-L-Glutamyl-L-cysteine (R00894, EC 6.3.2.2). Catalysed by glutamate---cysteine ligase / carboxylate-amine ligase: EB354_06475.
  L-Histidine <=> Hercynine. L-Histidine + 3 S-Adenosyl-L-methionine + H+ <=> Hercynine + 3 S-Adenosyl-L-homocysteine (R01169, EC 2.1.1.44). Catalysed by L-histidine Nalpha-methyltransferase: EB354_11265.
  UDP-2-acetamido-2-deoxy-alpha-D-ribo-hex-3-uluronate <=> UDP-2-acetamido-3-amino-2,3-dideoxy-alpha-D-glucuronate. UDP-2-acetamido-2-deoxy-alpha-D-ribo-hex-3-uluronate + L-Glutamate <=> UDP-2-acetamido-3-amino-2,3-dideoxy-alpha-D-glucuronate + 2-Oxoglutarate (R10141, EC 2.6.1.98). Catalysed by UDP-2-acetamido-2-deoxy-ribo-hexuluronate aminotransferase: EB354_09910.
  Decaprenol phosphate + UDP-N-acetyl-D-glucosamine <=> GlcNAc-pyrophosphoryldecaprenol. UDP-N-acetyl-D-glucosamine + Decaprenol phosphate <=> UMP + GlcNAc-pyrophosphoryldecaprenol (R12075, EC 2.7.8.35). Catalysed by UDP-GlcNAc:undecaprenyl-phosphate/decaprenyl-phosphate GlcNAc-1-phosphate transferase: EB354_21625.
  GDP-mannose <=> GDP-4-dehydro-6-deoxy-D-mannose. GDP-mannose <=> GDP-4-dehydro-6-deoxy-D-mannose + H2O (R00888, EC 4.2.1.47). Catalysed by GDPmannose 4,6-dehydratase: gmd (EB354_18415).
  N4-Acetylaminobutanal <=> 4-Acetamidobutanoate. N4-Acetylaminobutanal + NAD+ + H2O <=> 4-Acetamidobutanoate + NADH + H+ (R05050, EC 1.2.1.3). Catalysed by aldehyde dehydrogenase (NAD+): EB354_06560, EB354_11620, EB354_12780.
  (S)-Malate <=> Pyruvate + CO2. (S)-Malate + NADP+ <=> Pyruvate + CO2 + NADPH + H+ (R00216, EC 1.1.1.40). Catalysed by malate dehydrogenase (oxaloacetate-decarboxylating)(NADP+): EB354_00465.
  Sulfate <=> Adenylyl sulfate. ATP + Sulfate <=> Diphosphate + Adenylyl sulfate (R00529, EC 2.7.7.4). Catalysed by sulfate adenylyltransferase subunit 1: EB354_12520; sulfate adenylyltransferase subunit 2: cysD (EB354_12525).
  3'-Phosphoadenylyl sulfate <=> Sulfite. Thioredoxin + 3'-Phosphoadenylyl sulfate <=> Thioredoxin disulfide + Sulfite + Adenosine 3',5'-bisphosphate (R02021, EC 1.8.4.8). Catalysed by phosphoadenosine phosphosulfate reductase: EB354_12530.
  Sulfite <=> Hydrogen sulfide. Hydrogen sulfide + 3 NADP+ + 3 H2O <=> Sulfite + 3 NADPH + 3 H+ (R00858, EC 1.8.1.2). Catalysed by sulfite reductase (NADPH) flavoprotein alpha-component: EB354_07160.
  UDP-alpha-D-galactose <=> UDP-glucose. UDP-glucose <=> UDP-alpha-D-galactose (R00291, EC 5.1.3.2). Catalysed by UDP-glucose 4-epimerase: galE (EB354_09900).
  1-Acyl-sn-glycerol 3-phosphate <=> Phosphatidate. Phosphatidate + CoA <=> 1-Acyl-sn-glycerol 3-phosphate + Acyl-CoA (R02241, EC 2.3.1.51). Catalysed by 1-acyl-sn-glycerol-3-phosphate acyltransferase: EB354_00445.
  2,5-Dioxopentanoate <=> 2-Oxoglutarate. 2,5-Dioxopentanoate + NADP+ + H2O <=> 2-Oxoglutarate + NADPH + H+ (R00264, EC 1.2.1.3). Catalysed by aldehyde dehydrogenase (NAD+): EB354_06560, EB354_11620, EB354_12780.
  alpha-Carotene <=> Zeinoxanthin. alpha-Carotene + 2 Reduced ferredoxin + H+ + Oxygen <=> Zeinoxanthin + 2 Oxidized ferredoxin + H2O (R07530, EC 1.14.15.24). Catalysed by beta-carotene 3-hydroxylase: EB354_07210.
  Canthaxanthin <=> Phoenicoxanthin. Canthaxanthin + 2 Reduced ferredoxin + H+ + Oxygen <=> Phoenicoxanthin + 2 Oxidized ferredoxin + H2O (R07568, EC 1.14.15.24). Catalysed by beta-carotene 3-hydroxylase: EB354_07210.
  Phoenicoxanthin <=> Astaxanthin. Phoenicoxanthin + 2 Reduced ferredoxin + H+ + Oxygen <=> Astaxanthin + 2 Oxidized ferredoxin + H2O (R07572, EC 1.14.15.24). Catalysed by beta-carotene 3-hydroxylase: EB354_07210.
  Prephenate <=> 3-(4-Hydroxyphenyl)pyruvate. Prephenate + NAD+ <=> 3-(4-Hydroxyphenyl)pyruvate + CO2 + NADH + H+ (R01728, EC 1.3.1.12). Catalysed by prephenate dehydrogenase: EB354_13695.
  Succinate semialdehyde <=> Succinate. Succinate semialdehyde + NAD+ + H2O <=> Succinate + NADH + H+ (R00713, EC 1.2.1.16). Catalysed by succinate-semialdehyde dehydrogenase / glutarate-semialdehyde dehydrogenase: EB354_22450.
  Succinate semialdehyde <=> Succinate. Succinate semialdehyde + NADP+ + H2O <=> Succinate + NADPH + H+ (R00714, EC 1.2.1.16, 1.2.1.79). Catalysed by succinate-semialdehyde dehydrogenase / glutarate-semialdehyde dehydrogenase: EB354_22450.
  alpha-D-Glucose 6-phosphate <=> D-Glucose 1-phosphate. D-Glucose 1-phosphate <=> alpha-D-Glucose 6-phosphate (R00959, EC 5.4.2.2). Catalysed by phosphoglucomutase: EB354_07410.
  Benzyl alcohol <=> Benzaldehyde. Benzyl alcohol + NAD+ <=> Benzaldehyde + NADH + H+ (R01763, EC 1.1.1.90). Catalysed by aryl-alcohol dehydrogenase: EB354_03380.
  Pectin <=> Pectate. Pectin + n H2O <=> n Methanol + Pectate (R02362, EC 3.1.1.11). Catalysed by pectinesterase: EB354_16815, EB354_16855.
  L-Ornithine <=> D-Ornithine (R00672, EC 5.1.1.12). Catalysed by ornithine racemase: EB354_04990, EB354_10990.
  L-Arogenate <=> L-Phenylalanine. L-Arogenate <=> L-Phenylalanine + H2O + CO2 (R00691, EC 4.2.1.51). Catalysed by prephenate dehydratase: pheA.
  L-Glutamate 5-semialdehyde <=> L-Glutamate. L-Glutamate 5-semialdehyde + NADP+ + H2O <=> L-Glutamate + NADPH + H+ (R13148, EC 1.2.1.88). Catalysed by 1-pyrroline-5-carboxylate dehydrogenase: pruA (EB354_13130).
  UDP-N-acetyl-alpha-D-glucosamine <=> UDP-N-acetyl-D-mannosamine (R00420, EC 5.1.3.14). Catalysed by UDP-N-acetylglucosamine 2-epimerase (non-hydrolysing): EB354_18445.
  Hexadecanoic acid <=> Palmitoyl-CoA. ATP + Hexadecanoic acid + CoA <=> AMP + Palmitoyl-CoA + Diphosphate (R01280, EC 6.2.1.3). Catalysed by long-chain-fatty-acid---CoA ligase: EB354_12920, EB354_14810.
  Ubiquinone + NADH + H+ => Ubiquinol + NAD+. Ubiquinone + NADH + H+ + 4 H+ <=> Ubiquinol + NAD+ + 4 H+ (R11945, EC 7.1.1.2). Catalysed by NADH-quinone oxidoreductase subunit A: EB354_17080; NADH-quinone oxidoreductase subunit B: EB354_17085; NADH-quinone oxidoreductase subunit C: EB354_17090; NADH-quinone oxidoreductase subunit D: EB354_17095; NADH-quinone oxidoreductase subunit E: EB354_17100; NADH-quinone oxidoreductase subunit F: nuoF (EB354_17105); NADH-quinone oxidoreductase subunit G: EB354_17115; NADH-quinone oxidoreductase subunit H: nuoH (EB354_17120); NADH-quinone oxidoreductase subunit I: EB354_17125; NADH-quinone oxidoreductase subunit J: EB354_17130; NADH-quinone oxidoreductase subunit K: nuoK (EB354_17135); NADH-quinone oxidoreductase subunit L: EB354_17140; NADH-quinone oxidoreductase subunit M: EB354_17145.
  D-Ribose 5-phosphate <=> 5-Phospho-alpha-D-ribose 1-diphosphate. ATP + D-Ribose 5-phosphate <=> AMP + 5-Phospho-alpha-D-ribose 1-diphosphate (R01049, EC 2.7.6.1). Catalysed by ribose-phosphate pyrophosphokinase: EB354_19340.
  2-Oxoadipate <=> Glutaryl-CoA. 2-Oxoadipate + CoA + NAD+ <=> Glutaryl-CoA + CO2 + NADH + H+ (R01933, EC 1.2.1.-). Catalysed by dihydrolipoyl dehydrogenase: lpdA; 2-oxoglutarate dehydrogenase E2 component (dihydrolipoamide succinyltransferase): odhB, EB354_06610.
  Cadaverine <=> N-Hydroxycadaverine. Cadaverine + FADH2 + Oxygen <=> N-Hydroxycadaverine + FAD + H2O (R13598, EC 1.14.13.-). Catalysed by putrescine/cadaverine/1,3-diaminopropane N-hydroxylase: EB354_00475.
  Malonyl-[acyl-carrier protein] + Hexadecanoyl-[acp] <=> 3-Oxostearoyl-[acp]. Hexadecanoyl-[acp] + Malonyl-[acyl-carrier protein] <=> 3-Oxostearoyl-[acp] + Acyl-carrier protein + CO2 (R07762, EC 2.3.1.179, 2.3.1.41). Catalysed by 3-oxoacyl-[acyl-carrier-protein] synthase I: EB354_21380; 3-oxoacyl-[acyl-carrier-protein] synthase II: fabF, EB354_21450.
  3-Oxostearoyl-[acp] <=> (3R)-3-Hydroxyoctadecanoyl-[acyl-carrier protein]. 3-Oxostearoyl-[acp] + NADPH + H+ <=> (3R)-3-Hydroxyoctadecanoyl-[acyl-carrier protein] + NADP+ (R07763, EC 1.1.1.100). Catalysed by 3-oxoacyl-[acyl-carrier protein] reductase: fabG.
  (3R)-3-Hydroxyoctadecanoyl-[acyl-carrier protein] <=> (2E)-Octadecenoyl-[acp]. (3R)-3-Hydroxyoctadecanoyl-[acyl-carrier protein] <=> (2E)-Octadecenoyl-[acp] + H2O (R07764, EC 2.3.1.-, 4.2.1.-). Catalysed by 3-hydroxyacyl-[acyl-carrier-protein] dehydratase: EB354_21425.
  (2E)-Octadecenoyl-[acp] <=> Octadecanoyl-[acyl-carrier protein]. (2E)-Octadecenoyl-[acp] + NADH + H+ <=> Octadecanoyl-[acyl-carrier protein] + NAD+ (R07765, EC 1.3.1.9). Catalysed by enoyl-[acyl-carrier protein] reductase I: EB354_08380; enoyl-[acyl-carrier protein] reductase II: EB354_14425.
  Retinol <=> Retinal. Retinol + NAD+ <=> Retinal + NADH + H+ (R02124, EC 1.1.1.1). Catalysed by alcohol dehydrogenase, propanol-preferring: adhP (EB354_15190).
  Links beta-Carotene and Zeaxanthin. beta-Carotene + 4 Reduced ferredoxin + 2 H+ + 2 Oxygen <=> Zeaxanthin + 4 Oxidized ferredoxin + 2 H2O (R09747, EC 1.14.15.24). Catalysed by beta-carotene 3-hydroxylase: EB354_07210.
  Acyl-carrier protein <=> Pantetheine 4'-phosphate. Acyl-carrier protein + H2O <=> Pantetheine 4'-phosphate + Apo-[acyl-carrier protein] (R01623, EC 3.1.4.14). Catalysed by acyl carrier protein phosphodiesterase: EB354_16380.
  Hexadecanoyl-[acp] <=> Hexadecenoyl-[acyl-carrier protein]. Hexadecanoyl-[acp] + 2 Reduced ferredoxin + Oxygen + 2 H+ <=> Hexadecenoyl-[acyl-carrier protein] + 2 Oxidized ferredoxin + 2 H2O (R08161, EC 1.14.19.2). Catalysed by acyl-[acyl-carrier protein] desaturase: EB354_08350.
  Acetoacetyl-CoA <=> Acetoacetate. Succinyl-CoA + Acetoacetate <=> Succinate + Acetoacetyl-CoA (R00410, EC 2.8.3.5). Catalysed by 3-oxoacid CoA-transferase subunit A: EB354_12795; 3-oxoacid CoA-transferase subunit B: EB354_12785.
  Acetoacetyl-CoA <=> (S)-3-Hydroxybutanoyl-CoA. (S)-3-Hydroxybutanoyl-CoA + NADP+ <=> Acetoacetyl-CoA + NADPH + H+ (R01976, EC 1.1.1.157). Catalysed by 3-hydroxybutyryl-CoA dehydrogenase: EB354_00245, EB354_12405.
  Fumarate <=> L-Aspartate. L-Aspartate <=> Fumarate + Ammonia (R00490, EC 4.3.1.1). Catalysed by aspartate ammonia-lyase: aspA (EB354_13480).
  L-Glutamate <=> L-Glutamine. L-Glutamine + H2O <=> L-Glutamate + Ammonia (R00256, EC 6.3.5.5). Catalysed by carbamoyl-phosphate synthase large subunit: EB354_09665; carbamoyl-phosphate synthase small subunit: EB354_09670.
  2-Oxoglutaramate <=> 2-Oxoglutarate. 2-Oxoglutaramate + H2O <=> 2-Oxoglutarate + Ammonia (R00269, EC 3.5.1.3). Catalysed by omega-amidase: EB354_20690.
  L-Glutamate <=> D-Glutamate (R00260, EC 5.1.1.3). Catalysed by glutamate racemase: EB354_17295.
  L-Glutamate <=> (S)-1-Pyrroline-5-carboxylate. (S)-1-Pyrroline-5-carboxylate + NAD+ + 2 H2O <=> L-Glutamate + NADH + H+ (R00707, EC 1.2.1.88). Catalysed by 1-pyrroline-5-carboxylate dehydrogenase: pruA.
  (4R)-4-Hydroxy-2-oxoglutarate <=> L-erythro-4-Hydroxyglutamate. L-erythro-4-Hydroxyglutamate + 2-Oxoglutarate <=> (4R)-4-Hydroxy-2-oxoglutarate + L-Glutamate (R05052, EC 2.6.1.1). Catalysed by aspartate aminotransferase: EB354_01125, EB354_07415, EB354_08500.
  L-erythro-4-Hydroxyglutamate <=> L-1-Pyrroline-3-hydroxy-5-carboxylate. L-1-Pyrroline-3-hydroxy-5-carboxylate + NAD+ + 2 H2O <=> L-erythro-4-Hydroxyglutamate + NADH + H+ (R04444, EC 1.2.1.88). Catalysed by 1-pyrroline-5-carboxylate dehydrogenase: pruA.
  L-erythro-4-Hydroxyglutamate <=> L-1-Pyrroline-3-hydroxy-5-carboxylate. L-1-Pyrroline-3-hydroxy-5-carboxylate + NADP+ + 2 H2O <=> L-erythro-4-Hydroxyglutamate + NADPH + H+ (R04445, EC 1.2.1.88). Catalysed by 1-pyrroline-5-carboxylate dehydrogenase: pruA.
  L-erythro-4-Hydroxyglutamate <=> L-4-Hydroxyglutamate semialdehyde. L-erythro-4-Hydroxyglutamate + NADH + H+ <=> L-4-Hydroxyglutamate semialdehyde + NAD+ + H2O (R05051, EC 1.2.1.88). Catalysed by 1-pyrroline-5-carboxylate dehydrogenase: pruA.
  Glycine <=> L-2-Amino-3-oxobutanoic acid. Acetyl-CoA + Glycine <=> CoA + L-2-Amino-3-oxobutanoic acid (R00371, EC 2.3.1.29). Catalysed by glycine C-acetyltransferase: EB354_06940, kbl (EB354_12645).
  Glycine <=> L-Threonine. L-Threonine <=> Glycine + Acetaldehyde (R00751, EC 4.1.2.48). Catalysed by threonine aldolase: EB354_07465.
  L-Aspartate <=> D-Aspartate (R00491, EC 5.1.1.13). Catalysed by aspartate racemase: EB354_10930.
